Pathway: Penicillin and cephalosporin biosynthesis - Methylomonas sp. DH-1
KEGG pathway mdh00311
Organism: Methylomonas sp. DH-1 (Prokaryotes > Bacteria > other Gammaproteobacteria > Methylomonas)
The steps and any description are KEGG's general ones. This genome's genes are matched to them by orthology.
Only part of this genome's gene assignments is listed here.
Class: Metabolism > Biosynthesis of other secondary metabolites

Penicillins (Penams) and cephalosporins (cephems) are beta-lactam antibiotics containing 6-aminopenicillanate (6-APA) and 7-aminocephalosporanate (7-ACA) nuclei, respectively. 6-APA and 7-ACA are key intermediates for a variety of semisynthetic penicillin and cephalosporin derivatives. Penicillins are produced only by fungi, while cephalosporins (including cephamycins) are produced by fungi and bacteria. Both antibiotics are synthesized from L-2-aminoadipate, L-cysteine and L-valine through a common pathway. It starts with the condensation of these three amino acids by the non-ribosomal peptide synthetase to form the tripeptide delta-(L-2-aminoadipyl)-L-cysteinyl-D-valine (ACV). The linear ACV tripeptide is then converted to bicyclic isopenicillin N by isopenicillin N synthase, in which the beta-lactam ring is formed. Isopenicillin N is the branch point of penicillin and cephalosporin pathways.

Reactions
Cephalosporin C => Deacetylcephalosporin C. Cephalosporin C + H2O <=> Deacetylcephalosporin C + Acetate (R03062, EC 3.1.1.41). Catalysed by cephalosporin-C deacetylase: AYM39_10145.
Penicillin => 6-Aminopenicillanate. Penicillin + H2O <=> Carboxylate + 6-Aminopenicillanate (R02170, EC 3.5.1.11). Catalysed by penicillin G amidase: AYM39_20760.
